KBase model GCF_000024405.1: Folate biosynthesis
Organism: Sebaldella termitidis ATCC 33386
11 reactions and 6 genes.
The model file names no subsystems; reactions are grouped by the subsystem or pathway that their identifiers have in BiGG, VMH, KEGG or MetaCyc, so a group may be only a fragment of its pathway.

1. GTP 8,9-hydrolase, EC 3.5.4.16
   H2O + GTP -> Formamidopyrimidine nucleoside triphosphate  (cytosol)
   Genes: STERM_RS09230
   KEGG R00428

2. formamidopyrimidine nucleoside triphosphate amidohydrolase, EC 3.5.4.16
   H2O + Formamidopyrimidine nucleoside triphosphate <-> Formate + H+ + 2,5-Diaminopyrimidine nucleoside triphosphate  (cytosol)
   Genes: STERM_RS09230
   KEGG R05046

3. 2,5-Diaminopyrimidine nucleoside triphosphate mutase, EC 3.5.4.16
   2,5-Diaminopyrimidine nucleoside triphosphate <-> 2,5-Diamino-6-(5'-triphosphoryl-3',4'-trihydroxy-2'-oxopentyl)- amino-4-oxopyrimidine  (cytosol)
   Genes: STERM_RS09230
   KEGG R05048

4. 2-Amino-4-hydroxy-6-(erythro-1,2,3-trihydroxypropyl) dihydropteridine triphosphate hydrolase, EC 3.5.4.16
   2,5-Diamino-6-(5'-triphosphoryl-3',4'-trihydroxy-2'-oxopentyl)- amino-4-oxopyrimidine -> H2O + 7,8-Dihydroneopterin 3'-triphosphate  (cytosol)
   Genes: STERM_RS09230
   KEGG R04639

5. 2-Amino-4-hydroxy-6-(erythro-1,2,3-trihydroxypropyl) dihydropteridine triphosphate phosphohydrolase (alkaline optimum), EC 3.1.3.1
   3 H2O + 7,8-Dihydroneopterin 3'-triphosphate -> 3 Phosphate + 3 H+ + Dihydroneopterin  (cytosol)
   Genes: STERM_RS18985
   KEGG R04620

6. 2-amino-4-hydroxy-6-(D-erythro-1,2,3-trihydroxypropyl)-7,8-dihydropteridine glycolaldehyde-lyase, EC 4.1.2.25
   Dihydroneopterin <-> Glycolaldehyde + 6-hydroxymethyl dihydropterin  (cytosol)
   Genes: STERM_RS09235
   KEGG R03504

7. ATP:2-amino-4-hydroxy-6-hydroxymethyl-7,8-dihydropteridine 6'-pyrophosphotransferase, EC 2.7.6.3
   ATP + 6-hydroxymethyl dihydropterin <-> AMP + H+ + 2-Amino-4-hydroxy-6-hydroxymethyl-7-8-dihydropteridinediphosphate  (cytosol)
   Genes: STERM_RS09235
   KEGG R03503

8. 2-amino-4-hydroxy-6-hydroxymethyl-7,8-dihydropteridine-diphosphate:4-aminobenzoate 2-amino-4-hydroxydihydropteridine-6-methenyltransferase, EC 2.5.1.15
   ABEE + 2-Amino-4-hydroxy-6-hydroxymethyl-7-8-dihydropteridinediphosphate -> PPi + H+ + Dihydropteroate  (cytosol)
   Genes: STERM_RS09245
   KEGG R03067

9. 2-amino-4-hydroxy-6-hydroxymethyl-7,8-dihydropteridine:4-aminobenzoate 2-amino-4-hydroxydihydropteridine-6-methenyltransferase, EC 2.5.1.15
   ABEE + 6-hydroxymethyl dihydropterin <-> H2O + Dihydropteroate  (cytosol)
   Genes: STERM_RS09245
   KEGG R03066

10. 7,8-dihydropteroate:L-glutamate ligase (ADP-forming), EC 6.3.2.12, 6.3.2.17
   ATP + L-Glutamate + Dihydropteroate -> ADP + Phosphate + H+ + Dihydrofolate  (cytosol)
   Genes: STERM_RS09250 and STERM_RS12875
   KEGG R02237

11. Tetrahydrofolate:L-glutamate gamma-ligase (ADP-forming), EC 6.3.2.17
   ATP + L-Glutamate + Tetrahydrofolate -> ADP + Phosphate + H+ + THF-L-glutamate  (cytosol)
   Genes: STERM_RS09250 and STERM_RS12875
   KEGG R00942